AGORA2 Salmonella enterica subsp enterica serovar Agona str 05 O 06: Pyrimidine catabolism
Organism: Salmonella enterica subsp enterica serovar Agona str 05 O 06
16 reactions and 21 genes.

1. ATP:2-deoxy-5-hydroxymethylcytidine-5-diphosphate phosphotransferase (2DOHMC5DPT)
   2-Deoxy-5-hydroxymethylcytidine-5-diphosphate + ATP ⇌ 2-Deoxy-5-hydroxymethylcytidine-5-triphosphate + ADP  (cytosol)
   Genes: WP_000963846.1

2. Cytosine Deaminase (CSND), EC 3.5.4.1
   cytosine + H2O + H+ → Ammonium + uracil  (cytosol)
   Genes: SA05_RS11765 or WP_001180680.1

3. Pyrimidine-Nucleoside Phosphorylase (Uracil) (PYNP2r), EC 2.4.2.2, 2.4.2.3
   phosphate + Uridine ⇌ alpha-D-Ribose 1-phosphate + uracil  (cytosol)
   Genes: WP_001182428.1 or SA05_RS19165 or WP_000045169.1

4. dCTP aminohydrolase (dUMP-forming) (DCTPAH)
   dCTP + 2 H2O → dUMP + Ammonium + Diphosphate  (cytosol)
   Genes: SA05_RS22040 or WP_000553527.1

5. 5-Nucleotidase (dUMP) (NTD1), EC 3.1.3.5, 3.1.3.89
   dUMP + H2O → Deoxyuridine + phosphate  (cytosol)
   Genes: (SA05_RS21175 or SA05_RS14605 or SA05_RS18390) or SA05_RS07690

6. Dihydropyrimidinase (5, 6-Dihydrouracil) (DHPM1), EC 3.5.2.2
   5,6-dihydrouracil + H2O → N-carbamoyl-beta-alaninate + H+  (cytosol)
   Genes: SA05_RS24755

7. Dihydropyrimidinase (Dihydrothymine) (DHPM2), EC 3.5.2.2
   5,6-dihydrothymine + H2O → 3-Ureidoisobutyrate + H+  (cytosol)
   Genes: SA05_RS24755

8. DUTP Diphosphatase (DUTPDP), EC 3.6.1.-, 3.6.1.23, 3.6.1.9
   dUTP + H2O → dUMP + H+ + Diphosphate  (cytosol)
   Genes: (SA05_RS19865 or WP_000976078.1) or (WP_001281933.1 or SA05_RS24520 or WP_001747665.1)

9. 5-Methylcytosine aminohydrolase (MCSNAH1r), EC 3.5.4.1
   5-Methylcytosine + H2O + H+ → Ammonium + Thymine  (cytosol)
   Genes: WP_001180680.1 or SA05_RS11765

10. Thymidine Phosphorylase (TMDPP), EC 2.4.2.2, 2.4.2.4
   phosphate + Thymidine ⇌ 2-Deoxy-D-ribose 1-phosphate + Thymine  (cytosol)
   Genes: SA05_RS20860 or WP_000477840.1

11. 5-Nucleotidase (UMP) (NTD2), EC 3.1.3.5
   H2O + UMP → phosphate + Uridine  (cytosol)
   Genes: SA05_RS18390 or SA05_RS21175 or SA05_RS14605

12. 5-Nucleotidase (dCMP) (NTD3), EC 3.1.3.5, 3.1.3.89
   dCMP + H2O → Deoxycytidine + phosphate  (cytosol)
   Genes: SA05_RS18390 or SA05_RS14605 or SA05_RS21175

13. Deoxycytidine Deaminase (DCYTD), EC 3.5.4.5
   Deoxycytidine + H2O + H+ → Deoxyuridine + Ammonium  (cytosol)
   Genes: (SA05_RS22040 or WP_000553527.1) or SA05_RS14370

14. 5-Nucleotidase (CMP) (NTD4), EC 3.1.3.5, 3.1.3.91
   CMP + H2O → Cytidine + phosphate  (cytosol)
   Genes: SA05_RS14605 or SA05_RS21175 or SA05_RS18390

15. Cytidine Deaminase (CYTD), EC 3.5.4.5
   Cytidine + H2O + H+ → Ammonium + Uridine  (cytosol)
   Genes: (SA05_RS22040 or WP_000553527.1) or SA05_RS14370

16. 5-Nucleotidase (dTMP) (NTD5), EC 3.1.3.35, 3.1.3.5, 3.1.3.89
   dTMP + H2O → phosphate + Thymidine  (cytosol)
   Genes: SA05_RS18390 or SA05_RS14605 or SA05_RS21175

Genes: WP_000963846.1, SA05_RS11765, WP_001180680.1, SA05_RS22040, WP_000553527.1, SA05_RS14370, SA05_RS24755, SA05_RS19865, WP_000976078.1, WP_001281933.1, SA05_RS24520, WP_001747665.1, SA05_RS21175, SA05_RS14605, SA05_RS18390, SA05_RS07690, WP_001182428.1, SA05_RS19165, WP_000045169.1, SA05_RS20860, WP_000477840.1